Amino Acid Metabolism in an organism or community that the file does not name
Subsystem of M_xanthus_V4_efflux_P_B_subtilis (BondonMickael/M_xanthus-E_coli-Predation), a genome-scale metabolic model of an organism or community that the file does not name. It holds 3 reactions and 5 genes.
The model file names no subsystems; reactions are grouped by the subsystem or pathway that their identifiers have in BiGG, VMH, KEGG or MetaCyc, so a group may be only a fragment of its pathway.

1. aminopeptidase, EC 3.4.13.18
   gly-asp-L + H2O <-> L-Aspartate + Glycine  (cytosol)
   Genes: (MXAN_6714 and MXAN_7084) or MXAN_4963 or MXAN_6822 or MXAN_1160 or MXAN_1160

2. Gly-Phe aminopeptidase, EC 3.4.11.2
   Gly-Phe + H2O <-> Glycine + L-Phenylalanine  (cytosol)
   Genes: (MXAN_6714 and MXAN_7084) or MXAN_4963 or MXAN_6822 or MXAN_1160 or MXAN_1160

3. methionyl aminopeptidase [c]
   gly-glu-L + H2O <-> L-Glutamate + Glycine  (cytosol)
   Genes: (MXAN_6714 and MXAN_7084) or MXAN_4963 or MXAN_6822 or MXAN_1160 or MXAN_1160

Genes: MXAN_6714, MXAN_7084, MXAN_4963, MXAN_6822, MXAN_1160